BC (cumbof/muODE): L-aspartate biosynthesis
Organism: an organism or community that the file does not name
7 reactions and 2 genes.

reaction | equation | compartment | EC | gene rule | PMID
rxn00260_c0: L-Aspartate:2-oxoglutarate aminotransferase | 2-Oxoglutarate + L-Aspartate <=> L-Glutamate + Oxaloacetate | cytosol | 2.6.1.1, 2.6.1.57, 2.6.1.27 | CP022412_2_170 or CP022412_2_2498 | -
rxn00493_c0: L-Phenylalanine:2-oxoglutarate aminotransferase | 2-Oxoglutarate + L-Phenylalanine <=> L-Glutamate + Phenylpyruvate | cytosol | 2.6.1.1, 2.6.1.57, 2.6.1.27 | CP022412_2_170 or CP022412_2_2498 | -
rxn00527_c0: L-Tyrosine:2-oxoglutarate aminotransferase | 2-Oxoglutarate + L-Tyrosine <=> L-Glutamate + p-hydroxyphenylpyruvate | cytosol | 2.6.1.1, 2.6.1.57, 2.6.1.27 | CP022412_2_170 or CP022412_2_2498 | -
rxn00647_c0: L-Cysteine:2-oxoglutarate aminotransferase | 2-Oxoglutarate + L-Cysteine <=> L-Glutamate + Mercaptopyruvate | cytosol | 2.6.1.1, 2.6.1.57, 2.6.1.27 | CP022412_2_170 or CP022412_2_2498 | -
rxn01757_c0: L-Cysteate:2-oxoglutarate aminotransferase | 2-Oxoglutarate + L-Cysteate <=> L-Glutamate + 3-Sulfopyruvate | cytosol | 2.6.1.1, 2.6.1.57, 2.6.1.27 | CP022412_2_170 or CP022412_2_2498 | -
rxn01906_c0: 3-Sulfino-L-alanine:2-oxoglutarate aminotransferase | 2-Oxoglutarate + 3-Sulfinoalanine <=> L-Glutamate + 3-Sulfinopyruvate | cytosol | 2.6.1.1, 2.6.1.57, 2.6.1.27 | CP022412_2_170 or CP022412_2_2498 | -
rxn15507_c0: L-erythro-4-Hydroxyglutamate:2-oxoglutarate aminotransferase | 2-Oxoglutarate + (2S,4R)-2-amino-4-hydroxypentanedioate <=> L-Glutamate + (2R)-2-hydroxy-4-oxopentanedioate | cytosol | 2.6.1.1, 2.6.1.57, 2.6.1.27 | CP022412_2_170 or CP022412_2_2498 | -

Genes: CP022412_2_170, CP022412_2_2498